One subsystem of 888060.3 (emmamglass/ProbioticsAndWomensHealth), a genome-scale metabolic model of Centipeda periodontii DSM 2778: 10 reactions and 9 genes.
The model file names no subsystems; reactions are grouped by the subsystem or pathway that their identifiers have in BiGG, VMH, KEGG or MetaCyc, so a group may be only a fragment of its pathway.
Gene identifiers with a prefix, such as selt:BCS37_04715, appear to be sequence matches in KEGG and can belong to other species.

- Glycerol-3-phosphate + NAD ⇌ NADH + H+ + Glycerone-phosphate in the cytosol. 1.1.1.8-RXN (EC 1.1.1.94), encoded by selt:BCS37_04715.
- NADP + Glycerol-3-phosphate ⇌ NADPH + H+ + Glycerone-phosphate in the cytosol. Glycerol-3-Phosphate Dehydrogenase (Nad(P)+)-(Nadp) (EC 1.1.1.94), encoded by selt:BCS37_04715.
- DL-Glyceryl 1-phosphate + NAD ⇌ NADH + H+ + Glycerone-phosphate in the cytosol. Sn-Glycerol-1-Phosphate:Nad 2-Oxidoreductase (EC 1.1.1.261), encoded by selo:AXE86_06915.
- NADP + DL-Glyceryl 1-phosphate ⇌ NADPH + H+ + Glycerone-phosphate in the cytosol. Sn-Glycerol-1-Phosphate:Nadp 2-Oxidoreductase (EC 1.1.1.261), encoded by selo:AXE86_06915.
- 2 Phosphatidylglycerol ⇌ Glycerol + Cardiolipin in the cytosol. cardiolipin synthase (EC 2.7.8.-), encoded by xph:XppCFBP6546_13635.
- ps_BS + H+ ⇌ CO2 + Phosphatidylethanolamine in the cytosol. Phsophatidyl-L-serine carboxy-lyase (EC 4.1.1.65), encoded by lbj:LBJ_1632 or selt:BCS37_04295 or lmay:DPV73_12325.
- Phosphatidylethanolamine + S-Adenosyl-L-methionine ⇌ Phosphatidyl-N-methylethanolamine + S-Adenosyl-homocysteine + H+ in the cytosol. S-Adenosyl-L-methionine:phosphatidylethanolamine N-methyltransferase (EC 2.1.1.17), encoded by selo:AXE86_04745 or nwi:Nwi_0199.
- Phosphatidyl-N-dimethylethanolamine + S-Adenosyl-L-methionine ⇌ Lecithin + S-Adenosyl-homocysteine + H+ in the cytosol. S-Adenosyl-L-Methionine:Phosphatidyl-N-Dimethylethanolamine N-Methyltransferase (EC 2.1.1.71), encoded by selo:AXE86_04745 or nwi:Nwi_0199.
- S-Adenosyl-L-methionine + Phosphatidyl-N-methylethanolamine ⇌ S-Adenosyl-homocysteine + H+ + Phosphatidyl-N-dimethylethanolamine in the cytosol. Phosphatidyl-N-Methylethanolamine N-Methyltransferase (EC 2.1.1.71), encoded by selo:AXE86_04745 or nwi:Nwi_0199.
- CTP + 1,2-diacyl-sn-glycerol 3-phosphate ⇌ PPi + CDP-diacylglycerol in the cytosol. CTP:phosphatidate cytidyltransferase (EC 2.7.7.41), encoded by selt:BCS37_07770.

Genes: selo:AXE86_04745, nwi:Nwi_0199, selt:BCS37_04715, xph:XppCFBP6546_13635, lbj:LBJ_1632, selt:BCS37_04295, lmay:DPV73_12325, selo:AXE86_06915, selt:BCS37_07770

Subsystem: Glycerophospholipid metabolism